L-alanine biosynthesis I in an organism or community that the file does not name
Subsystem of C_beijerinckii_791 (DriesClose/Validation-PaRMMoSaHN), a genome-scale metabolic model of an organism or community that the file does not name. It holds 3 reactions and 1 gene.

reaction | equation | compartment | EC | gene rule | PMID
L-Leucine:2-oxoglutarate aminotransferase | 2-Oxoglutarate + L-Leucine <-> L-Glutamate + 4MOP | cytosol | 2.6.1.42 | HFBJIN_05660 | -
L-Valine:2-oxoglutarate aminotransferase | 2-Oxoglutarate + L-Valine <-> L-Glutamate + 3-Methyl-2-oxobutanoate | cytosol | 2.6.1.42 | HFBJIN_05660 | -
L-Isoleucine:2-oxoglutarate aminotransferase | 2-Oxoglutarate + L-Isoleucine <-> L-Glutamate + 3MOP | cytosol | 2.6.1.42 | HFBJIN_05660 | -